A KEGG organism pathway
Organism: Sulfitobacter sp. OXR-159 (Prokaryotes > Bacteria > Alphaproteobacteria > Sulfitobacter)
Genes are placed on KEGG's reference pathway by orthology. The organism may not use every step.
Only part of this genome's gene assignments is listed here.

Reactions:
  (R)-Methylmalonyl-CoA <=> Succinyl-CoA (R00833, EC 5.4.99.2). Catalysed by methylmalonyl-CoA mutase: scpA (T8A63_04785).
  Enzyme N6-(dihydrolipoyl)lysine => Enzyme N6-(lipoyl)lysine. Enzyme N6-(dihydrolipoyl)lysine + NAD+ <=> Enzyme N6-(lipoyl)lysine + NADH + H+ (R07618, EC 1.8.1.4). Catalysed by dihydrolipoyl dehydrogenase: lpdA (T8A63_10250), lpdA (T8A63_13875).
  Propenoyl-CoA => Propanoyl-CoA. Propanoyl-CoA + NADP+ <=> Propenoyl-CoA + NADPH + H+ (R00919, EC 1.3.1.-). Catalysed by acrylyl-CoA reductase (NADPH): acuI (T8A63_09135).
  Acetyl-CoA => Malonyl-CoA. ATP + Acetyl-CoA + HCO3- <=> ADP + Orthophosphate + Malonyl-CoA (R00742, EC 6.4.1.2). Catalysed by acetyl-CoA carboxylase, biotin carboxylase subunit: accC (T8A63_10575); acetyl-CoA carboxylase carboxyl transferase subunit beta: accD (T8A63_17380).
  Succinate <=> Succinyl-CoA. ATP + Succinate + CoA <=> ADP + Orthophosphate + Succinyl-CoA (R00405, EC 6.2.1.5). Catalysed by succinyl-CoA synthetase alpha subunit: sucD (T8A63_13835); succinyl-CoA synthetase beta subunit: sucC (T8A63_13820).

This pathway is Propanoate metabolism - Sulfitobacter sp. OXR-159.
KEGG pathway sulq00640
Class: Metabolism > Carbohydrate metabolism
